One subsystem of AGORA2 Acinetobacter baumannii AB 1536 8, a genome-scale metabolic model of Acinetobacter baumannii AB 1536 8, version 2.01: 14 reactions and 18 genes.

1. formamidase, EC 3.5.1.49
   Formamide + H2O → Formate + Ammonium  (cytosol)

2. Formate Dehydrogenase, EC 1.2.1.2
   Formate + NAD+ → CO2 + NADH  (cytosol)
   Genes: B740_RS0111970 or B740_RS0111965

3. glu-L[c]:ferredoxin oxidoreductase (transaminating), EC 1.4.7.1
   Oxidized ferredoxin + 2 L-glutamate ⇌ 2-Oxoglutarate + Reduced ferredoxin + L-glutamine  (cytosol)
   Genes: 1221244.3.616_5.peg

4. Glyoxylate synthase, reversible, EC 2.3.3.9
   CoA + H+ + L-malate ⇌ Acetyl-CoA + glyoxylate + H2O  (cytosol)
   Genes: 1221244.3.2098_45.peg

5. Glyoxylate Oxidase
   glyoxylate + H2O + NAD+ → 2 H+ + NADH + oxalate(2-)  (cytosol)
   Genes: B740_RS0114850 or B740_RS0110680 or B740_RS0107235 or B740_RS0116105 or B740_RS0117630 or B740_RS0104580 or B740_RS0109855 or B740_RS0112340

6. Glycolate dehydrogenase (NAD), EC 1.1.1.26
   glyoxylate + H+ + NADH → glycolate + NAD+  (cytosol)
   Genes: B740_RS0102025 and B740_RS0102025

7. Glycolate Dehydrogenase (NADP), EC 1.1.1.79
   glyoxylate + H+ + NADPH → glycolate + NADP+  (cytosol)
   Genes: B740_RS0102025 and B740_RS0102025

8. hydroxypyruvate isomerase, EC 5.3.1.22
   3-hydroxypyruvate ⇌ 2-Hydroxy-3-oxopropanoate  (cytosol)
   Genes: B740_RS0116655

9. tartronate semialdehyde reductase irreversible
   2-Hydroxy-3-oxopropanoate + H+ + NADH → D-glycerate + NAD+  (cytosol)
   Genes: B740_RS0114565

10. (R,R)-tartrate carboxy-lyase (D-glycerate-forming), EC 4.1.1.73
   H+ + L-tartrate ⇌ CO2 + D-glycerate  (cytosol)
   Genes: B740_RS0118165 and B740_RS0118165

11. tartronate semialdehyde reductase, NADP, EC 1.1.1.60
   2-Hydroxy-3-oxopropanoate + H+ + NADPH ⇌ D-glycerate + NADP+  (cytosol)
   Genes: B740_RS0114565

12. Phosphoglycolate Phosphatase, EC 3.1.3.18
   2-phosphonatoglycolate(3-) + H2O → glycolate + phosphate  (cytosol)
   Genes: B740_RS0113870 or B740_RS0117125

13. tartrate dehydrogenase, EC 1.1.1.93
   NAD+ + L-tartrate ⇌ H+ + NADH + Oxaloglycolate  (cytosol)
   Genes: B740_RS0118165 and B740_RS0118165

14. meso-Tartaric acid:NAD+ oxidoreductase, EC 1.1.1.93
   NAD+ + meso-Tartrate ⇌ H+ + NADH + Oxaloglycolate  (cytosol)
   Genes: B740_RS0118165 and B740_RS0118165

Genes: B740_RS0111970, B740_RS0111965, 1221244.3.616_5.peg, B740_RS0114850, B740_RS0110680, B740_RS0107235, B740_RS0116105, B740_RS0117630, B740_RS0104580, B740_RS0109855, B740_RS0112340, 1221244.3.2098_45.peg, B740_RS0102025, B740_RS0116655, B740_RS0113870, B740_RS0117125, B740_RS0118165, B740_RS0114565

Subsystem: Glyoxylate and dicarboxylate metabolism